# Cardiolipin Biosynthesis CL(8:0/14:0/18:2(9Z,11Z)/a-21:0) (SMP0308977)

Organism: Mus musculus
Category: Metabolite Pathway / Metabolic

## Summary
Cardiolipin (CL) is an important component of the inner mitochondrial membrane where it constitutes about 20% of the total lipid composition. It is essential for the optimal function of numerous enzymes that are involved in mitochondrial energy metabolism (Wikipedia). Cardiolipin biosynthesis occurs mainly in the mitochondria, but there also exists an alternative synthesis route for CDP-diacylglycerol that takes place in the endoplasmic reticulum. This second route may supplement this pathway. All membrane-localized enzymes are coloured dark green in the image. First, dihydroxyacetone phosphate (or glycerone phosphate) from glycolysis is used by the cytosolic enzyme glycerol-3-phosphate dehydrogenase [NAD(+)] to synthesize sn-glycerol 3-phosphate. Second, the mitochondrial outer membrane enzyme glycerol-3-phosphate acyltransferase esterifies an acyl-group to the sn-1 position of sn-glycerol 3-phosphate to form 1-acyl-sn-glycerol 3-phosphate (lysophosphatidic acid or LPA). Third, the enzyme 1-acyl-sn-glycerol-3-phosphate acyltransferase converts LPA into phosphatidic acid (PA or 1,2-diacyl-sn-glycerol 3-phosphate) by esterifying an acyl-group to the sn-2 position of the glycerol backbone. PA is then transferred to the inner mitochondrial membrane to continue cardiolipin synthesis. Fourth, magnesium-dependent phosphatidate cytidylyltransferase catalyzes the conversion of PA into CDP-diacylglycerol. Fifth, CDP-diacylglycerol--glycerol-3-phosphate 3-phosphatidyltransferase synthesizes phosphatidylglycerophosphate (PGP). Sixth, phosphatidylglycerophosphatase and protein-tyrosine phosphatase dephosphorylates PGP to form phosphatidylglycerol (PG). Last, cardiolipin synthase catalyzes the synthesis of cardiolipin by transferring a phosphatidyl group from a second CDP-diacylglycerol to PG. It requires a divalent metal cation cofactor.

## References
PMID 3027100, PMID 3755721, PMID 3015943, PMID 1721057, PMID 16682971, PMID 16141072